One subsystem of AGORA 1.03 Staphylococcus arlettae CVD059, a genome-scale metabolic model of Staphylococcus arlettae CVD059: 161 reactions and 27 genes.

reaction | equation | compartment | EC | gene rule | PMID
14-methyl-hexa-decanoyl-ACP[acyl-carrier-protein] transferase | 14-methyl-hexa-decanoyl-ACP + CoA ⇌ acyl carrier protein + fa12coa,Anteiso-C17:0 CoA Anteisoheptadecanoyl-CoA | cytosol | - | g.25560.CDS.2076 | -
2-methylbutanoyl-CoA[acyl-carrier-protein] transferase | 2-methylbutanoyl-CoA(4-) + acyl carrier protein ⇌ 2-methylbutanoyl-ACP,2-methylbutyryl-ACP + CoA | cytosol | - | g.25560.CDS.2076 | -
12-methyl-tetra-decanoyl-ACP[acyl-carrier-protein] transferase | 12-methyl-tetra-decanoyl-ACP + CoA ⇌ acyl carrier protein + fa4coa,Anteiso-C15:0 CoA Anteisopentadecanoyl-CoA | cytosol | - | g.25560.CDS.2076 | -
2-methylpropionyl-CoA[acyl-carrier-protein] transferase | acyl carrier protein + isobutyryl-CoA(4-) ⇌ 2-methylpropionyl-ACP,isobutyryl-ACP + CoA | cytosol | - | g.25560.CDS.2076 | -
14-methyl-pentadecanoyl-ACP[acyl-carrier-protein] transferase | 14-methyl-pentadecanoyl-ACP + CoA ⇌ acyl carrier protein + fa6coa,Iso-C16:0 CoA Isohexadecanoyl-CoA | cytosol | - | g.25560.CDS.2076 | -
15-methyl-hexa-decanoyl-ACP[acyl-carrier-protein] transferase | 15-methyl-hexa-decanoyl-ACP + CoA ⇌ acyl carrier protein + fa11coa, Iso-C17:0 CoA Isoheptadecanoyl-CoA | cytosol | - | g.25560.CDS.2076 | -
13-methyl-tetra-decanoyl-ACP[acyl-carrier-protein] transferase | 13-methyl-tetra-decanoyl-ACP + CoA ⇌ acyl carrier protein + fa3coa,Iso-C15:0 CoA Isopentadecanoyl-CoA | cytosol | - | g.25560.CDS.2076 | -
12-methyl-tridecanoyl-ACP[acyl-carrier-protein] transferase | 12-methyl-tridecanoyl-ACP + CoA ⇌ acyl carrier protein + fa1coa,Iso-C14:0 CoA Isotetradecanoyl-CoA | cytosol | - | g.25560.CDS.2076 | -
3-methylbutanoyl-CoA[acyl-carrier-protein] transferase | acyl carrier protein + Isovaleryl-CoA ⇌ 3-methylbutanoyl-ACP,isovaleryl-ACP + CoA | cytosol | - | g.25560.CDS.2076 | -
hexadecanoyl-ACP[acyl-carrier-protein] transferase | CoA + Palmitoyl-ACP (n-C16:0ACP) ⇌ acyl carrier protein + Palmitoyl-CoA (n-C16:0CoA) | cytosol | - | g.25560.CDS.2076 | -
stearyl-ACP[acyl-carrier-protein] transferase | CoA + Octadecanoyl-ACP (n-C18:0ACP) ⇌ acyl carrier protein + Stearoyl-CoA (n-C18:0CoA) | cytosol | - | g.25560.CDS.2076 | -
tetradecanoyl-ACP[acyl-carrier-protein] transferase | CoA + Myristoyl-ACP (n-C14:0ACP) ⇌ acyl carrier protein + Tetradecanoyl-CoA (n-C14:0CoA) | cytosol | - | g.25560.CDS.2076 | -
myristoyl-1-acylglycerol-3-phosphate O-acyltransferase | 1-tetradecanoyl-sn-glycerol 3-phosphate + Tetradecanoyl-CoA (n-C14:0CoA) → CoA + 1,2-ditetradecanoyl-sn-glycerol 3-phosphate | cytosol | - | g.25560.CDS.1410 | -
CDP-diacylglycerol synthetase (n-C14:0) | CTP + H+ + 1,2-ditetradecanoyl-sn-glycerol 3-phosphate → CDP-1,2-ditetradecanoylglycerol + Diphosphate | cytosol | 2.7.7.41 | g.25560.CDS.2281 | -
Phosphatidylglycerol synthase (n-C14:0) | CDP-1,2-ditetradecanoylglycerol + Glycerol 3-phosphate → CMP + H+ + Phosphatidylglycerophosphate (ditetradecanoyl, n-C14:0) | cytosol | - | g.25560.CDS.2148 | -
stearoyl-1-acylglycerol-3-phosphate O-acyltransferase | 1-octadecanoyl-sn-glycerol 3-phosphate + Stearoyl-CoA (n-C18:0CoA) → CoA + 1,2-dioctadecanoyl-sn-glycerol 3-phosphate | cytosol | - | g.25560.CDS.1410 | -
CDP-diacylglycerol synthetase (n-C18:0) | CTP + H+ + 1,2-dioctadecanoyl-sn-glycerol 3-phosphate → CDP-1,2-dioctadecanoylglycerol + Diphosphate | cytosol | 2.7.7.41 | g.25560.CDS.2281 | -
Phosphatidylglycerol synthase (n-C18:0) | CDP-1,2-dioctadecanoylglycerol + Glycerol 3-phosphate → CMP + H+ + Phosphatidylglycerophosphate (dioctadecanoyl, n-C18:0) | cytosol | 2.7.8.5 | g.25560.CDS.2148 | -
phosphatidylglycerol phosphate phosphatase (n-C18:0) | H2O + Phosphatidylglycerophosphate (dioctadecanoyl, n-C18:0) → Phosphatidylglycerol (dioctadecanoyl, n-C18:0) + phosphate | cytosol | 3.1.3.27 | unknown gene | -
stearoyl-cardiolipin synthase | 2 Phosphatidylglycerol (dioctadecanoyl, n-C18:0) ⇌ cardiolipin (tetraoctadecanoyl, n-C18:0) + Glycerol | cytosol | - | g.25560.CDS.1896 or g.25560.CDS.112 | -
myristoyl-cardiolipin synthase | 2 Phosphatidylglycerol (ditetradecanoyl, n-C14:0) ⇌ cardiolipin (tetratetradecanoyl, n-C14:0) + Glycerol | cytosol | - | g.25560.CDS.112 or g.25560.CDS.1896 | -
palmitoyl-cardiolipin synthase | 2 Phosphatidylglycerol (dihexadecanoyl, n-C16:0) ⇌ cardiolipin (tetrahexadecanoyl, n-C16:0) + Glycerol | cytosol | - | g.25560.CDS.1896 or g.25560.CDS.112 | -
anteisopentadecanoyl-cardiolipin synthase | 2 Phosphatidylglycerol (12-methyl-tetradecanoyl, anteiso-C15) ⇌ cardiolipin (12-methyl-tetradecanoyl, anteiso-C15) + Glycerol | cytosol | - | g.25560.CDS.112 or g.25560.CDS.1896 | -
anteisoheptadecanoyl-cardiolipin synthase | 2 Phosphatidylglycerol (14-methyl-hexadecanoyl, anteiso-C17) ⇌ cardiolipin (14-methyl-hexadecanoyl, anteiso-C17) + Glycerol | cytosol | - | g.25560.CDS.1896 or g.25560.CDS.112 | -
isotetradecanoyl-cardiolipin synthase | 2 Phosphatidylglycerol (12-methyltridecanoyl, iso-C14) ⇌ cardiolipin (12-methyl-tridecanoyl, iso-C14) + Glycerol | cytosol | - | g.25560.CDS.1896 or g.25560.CDS.112 | -
isopentadecanoyl-cardiolipin synthase | 2 Phosphatidylglycerol (13-methyltetradecanoyl, iso-C15) ⇌ cardiolipin (13-methyl-tetradecanoyl, iso-C15) + Glycerol | cytosol | - | g.25560.CDS.112 or g.25560.CDS.1896 | -
isohexadecanoyl-cardiolipin synthase | 2 Phosphatidylglycerol (14-methylpentadecanoyl, iso-C16) ⇌ cardiolipin (14-methyl-pentadecanoyl, iso-C16) + Glycerol | cytosol | - | g.25560.CDS.112 or g.25560.CDS.1896 | -
isoheptadecanoyl-cardiolipin synthase | 2 Phosphatidylglycerol (15-methyl-hexadecanoyl, iso-C17) ⇌ cardiolipin (15-methyl-hexadecanoyl, iso-C17) + Glycerol | cytosol | - | g.25560.CDS.112 or g.25560.CDS.1896 | -
Glycerol Kinase | ATP + Glycerol → ADP + Glycerol 3-phosphate + H+ | cytosol | 2.7.1.30 | g.25560.CDS.2184 | -
glycerol-3-phosphate acyltransferase (C12:0) | Dodecanoyl-ACP (n-C12:0ACP) + Glycerol 3-phosphate → 1-acyl-sn-glycerol 3-phosphate(2-) + acyl carrier protein | cytosol | 2.3.1.15 | g.25560.CDS.2289 and g.25560.CDS.2029 | -
1-tetradecanoyl-sn-glycerol 3-phosphate O-acyltransferase (n-C12:0) | 1-acyl-sn-glycerol 3-phosphate(2-) + Dodecanoyl-ACP (n-C12:0ACP) → acyl carrier protein + 1,2-didodecanoyl-sn-glycerol 3-phosphate | cytosol | 2.3.1.51 | g.25560.CDS.1410 | -
CDP-diacylglycerol synthetase (n-C12:0) | CTP + H+ + 1,2-didodecanoyl-sn-glycerol 3-phosphate → CDP-1,2-didodecanoylglycerol + Diphosphate | cytosol | 2.7.7.41 | g.25560.CDS.2281 | -
Phosphatidylglycerol synthase (n-C12:0) | CDP-1,2-didodecanoylglycerol + Glycerol 3-phosphate → CMP + H+ + Phosphatidylglycerophosphate (didodecanoyl, n-C12:0) | cytosol | 2.7.8.5 | g.25560.CDS.2148 | -
Lysophospholipase L1 (2-acylglycerophosphotidate, n-C12:0) | 1-acyl-sn-glycerol 3-phosphate(2-) + H2O → laurate + Glycerol 3-phosphate + H+ | cytosol | - | g.25560.CDS.2010 or g.25560.CDS.1684 | -
glycerol-3-phosphate acyltransferase (C14:0) | Glycerol 3-phosphate + Myristoyl-ACP (n-C14:0ACP) → 1-tetradecanoyl-sn-glycerol 3-phosphate + acyl carrier protein | cytosol | 2.3.1.15 | g.25560.CDS.2029 and g.25560.CDS.2289 | -
1-tetradecanoyl-sn-glycerol 3-phosphate O-acyltransferase (n-C14:0) | 1-tetradecanoyl-sn-glycerol 3-phosphate + Myristoyl-ACP (n-C14:0ACP) → acyl carrier protein + 1,2-ditetradecanoyl-sn-glycerol 3-phosphate | cytosol | 2.3.1.51 | g.25560.CDS.1410 | -
Lysophospholipase L1 (2-acylglycerophosphotidate, n-C14:0) | 1-tetradecanoyl-sn-glycerol 3-phosphate + H2O → Glycerol 3-phosphate + H+ + tetradecanoate (n-C14:0) | cytosol | - | g.25560.CDS.1684 or g.25560.CDS.2010 | -
glycerol-3-phosphate acyltransferase (C14:1) | Glycerol 3-phosphate + cis-tetradec-7-enoyl-[acyl-carrier protein] (n-C14:1) → 1-tetradec-7-enoyl-sn-glycerol 3-phosphate + acyl carrier protein | cytosol | 2.3.1.15 | g.25560.CDS.2289 and g.25560.CDS.2029 | -
1-tetradec-7-enoyl-sn-glycerol 3-phosphate O-acyltransferase (n-C14:1) | 1-tetradec-7-enoyl-sn-glycerol 3-phosphate + cis-tetradec-7-enoyl-[acyl-carrier protein] (n-C14:1) → acyl carrier protein + 1,2-ditetradec-7-enoyl-sn-glycerol 3-phosphate | cytosol | 2.3.1.51 | g.25560.CDS.1410 | -
CDP-diacylglycerol synthetase (n-C14:1) | CTP + H+ + 1,2-ditetradec-7-enoyl-sn-glycerol 3-phosphate → CDP-1,2-ditetradec-7-enoylglycerol + Diphosphate | cytosol | 2.7.7.41 | g.25560.CDS.2281 | -
Phosphatidylglycerol synthase (n-C14:1) | CDP-1,2-ditetradec-7-enoylglycerol + Glycerol 3-phosphate → CMP + H+ + Phosphatidylglycerophosphate (ditetradec-7-enoyl, n-C14:1) | cytosol | - | g.25560.CDS.2148 | -
Lysophospholipase L1 (2-acylglycerophosphotidate, n-C14:1) | 1-tetradec-7-enoyl-sn-glycerol 3-phosphate + H2O → Glycerol 3-phosphate + H+ + tetradecenoate (n-C14:1) | cytosol | - | g.25560.CDS.2010 or g.25560.CDS.1684 | -
glycerol-3-phosphate acyltransferase (C16:0) | Glycerol 3-phosphate + Palmitoyl-ACP (n-C16:0ACP) → 1-hexadecanoyl-sn-glycerol 3-phosphate + acyl carrier protein | cytosol | 2.3.1.15 | g.25560.CDS.2029 and g.25560.CDS.2289 | -
palmitoyl-1-acylglycerol-3-phosphate O-acyltransferase | 1-hexadecanoyl-sn-glycerol 3-phosphate + Palmitoyl-CoA (n-C16:0CoA) → CoA + 1,2-dihexadecanoyl-sn-glycerol 3-phosphate | cytosol | - | g.25560.CDS.1410 | -
CDP-diacylglycerol synthetase (n-C16:0) | CTP + H+ + 1,2-dihexadecanoyl-sn-glycerol 3-phosphate → CDP-1,2-dihexadecanoylglycerol + Diphosphate | cytosol | 2.7.7.41 | g.25560.CDS.2281 | -
Phosphatidylglycerol synthase (n-C16:0) | CDP-1,2-dihexadecanoylglycerol + Glycerol 3-phosphate → CMP + H+ + Phosphatidylglycerophosphate (dihexadecanoyl, n-C16:0) | cytosol | 2.7.8.5 | g.25560.CDS.2148 | -
1-hexadecanoyl-sn-glycerol 3-phosphate O-acyltransferase (n-C16:0) | 1-hexadecanoyl-sn-glycerol 3-phosphate + Palmitoyl-ACP (n-C16:0ACP) → acyl carrier protein + 1,2-dihexadecanoyl-sn-glycerol 3-phosphate | cytosol | 2.3.1.51 | g.25560.CDS.1410 | -
Lysophospholipase L1 (2-acylglycerophosphotidate, n-C16:0) | 1-hexadecanoyl-sn-glycerol 3-phosphate + H2O → Glycerol 3-phosphate + H+ + Hexadecanoate (n-C16:0) | cytosol | - | g.25560.CDS.1684 or g.25560.CDS.2010 | -
glycerol-3-phosphate acyltransferase (C16:1) | Glycerol 3-phosphate + cis-hexadec-9-enoyl-[acyl-carrier protein] (n-C16:1) → 1-hexadec-9-enoyl-sn-glycerol 3-phosphate + acyl carrier protein | cytosol | 2.3.1.15 | g.25560.CDS.2029 and g.25560.CDS.2289 | -
1-hexadec-7-enoyl-sn-glycerol 3-phosphate O-acyltransferase (n-C16:1) | 1-hexadec-9-enoyl-sn-glycerol 3-phosphate + cis-hexadec-9-enoyl-[acyl-carrier protein] (n-C16:1) → acyl carrier protein + 1,2-dihexadec-9-enoyl-sn-glycerol 3-phosphate | cytosol | 2.3.1.51 | g.25560.CDS.1410 | -
CDP-diacylglycerol synthetase (n-C16:1) | CTP + H+ + 1,2-dihexadec-9-enoyl-sn-glycerol 3-phosphate → CDP-1,2-dihexadec-9-enoylglycerol + Diphosphate | cytosol | 2.7.7.41 | g.25560.CDS.2281 | -
Phosphatidylglycerol synthase (n-C16:1) | CDP-1,2-dihexadec-9-enoylglycerol + Glycerol 3-phosphate → CMP + H+ + Phosphatidylglycerophosphate (dihexadec-9-enoyl, n-C16:1) | cytosol | 2.7.8.5 | g.25560.CDS.2148 | -
Lysophospholipase L1 (2-acylglycerophosphotidate, n-C16:1) | 1-hexadec-9-enoyl-sn-glycerol 3-phosphate + H2O → Glycerol 3-phosphate + H+ + Hexadecenoate (n-C16:1) | cytosol | - | g.25560.CDS.1684 or g.25560.CDS.2010 | -
glycerol-3-phosphate acyltransferase (C18:0) | Glycerol 3-phosphate + Octadecanoyl-ACP (n-C18:0ACP) → 1-octadecanoyl-sn-glycerol 3-phosphate + acyl carrier protein | cytosol | 2.3.1.15 | g.25560.CDS.2289 and g.25560.CDS.2029 | -
1-octadecanoyl-sn-glycerol 3-phosphate O-acyltransferase (n-C18:0) | 1-octadecanoyl-sn-glycerol 3-phosphate + Octadecanoyl-ACP (n-C18:0ACP) → acyl carrier protein + 1,2-dioctadecanoyl-sn-glycerol 3-phosphate | cytosol | 2.3.1.51 | g.25560.CDS.1410 | -
Lysophospholipase L1 (2-acylglycerophosphotidate, n-C18:0) | 1-octadecanoyl-sn-glycerol 3-phosphate + H2O → Glycerol 3-phosphate + H+ + octadecanoate (n-C18:0) | cytosol | - | g.25560.CDS.2010 or g.25560.CDS.1684 | -
glycerol-3-phosphate acyltransferase (C18:1) | Glycerol 3-phosphate + cis-octadec-11-enoyl-[acyl-carrier protein] (n-C18:1) → 1-octadec-11-enoyl-sn-glycerol 3-phosphate + acyl carrier protein | cytosol | 2.3.1.15 | g.25560.CDS.2289 and g.25560.CDS.2029 | -
1-octadec-7-enoyl-sn-glycerol 3-phosphate O-acyltransferase (n-C18:1) | 1-octadec-11-enoyl-sn-glycerol 3-phosphate + cis-octadec-11-enoyl-[acyl-carrier protein] (n-C18:1) → acyl carrier protein + 1,2-dioctadec-11-enoyl-sn-glycerol 3-phosphate | cytosol | 2.3.1.51 | g.25560.CDS.1410 | -
CDP-diacylglycerol synthetase (n-C18:1) | CTP + H+ + 1,2-dioctadec-11-enoyl-sn-glycerol 3-phosphate → CDP-1,2-dioctadec-11-enoylglycerol + Diphosphate | cytosol | 2.7.7.41 | g.25560.CDS.2281 | -
Phosphatidylglycerol synthase (n-C18:1) | CDP-1,2-dioctadec-11-enoylglycerol + Glycerol 3-phosphate → CMP + H+ + Phosphatidylglycerophosphate (dioctadec-11-enoyl, n-C18:1) | cytosol | 2.7.8.5 | g.25560.CDS.2148 | -
Lysophospholipase L1 (2-acylglycerophosphotidate, n-C18:1) | 1-octadec-11-enoyl-sn-glycerol 3-phosphate + H2O → Glycerol 3-phosphate + H+ + octadecenoate (n-C18:1) | cytosol | - | g.25560.CDS.1684 or g.25560.CDS.2010 | -
anteisopentadecanoyl-glycerol-3-phosphate O-acyltransferase | fa4coa,Anteiso-C15:0 CoA Anteisopentadecanoyl-CoA + Glycerol 3-phosphate + H+ → 1-anteisopentadecanoyl-sn-glycerol 3-phosphate (12-methyl-tetradecanoyl, anteiso-C15) + CoA | cytosol | - | g.25560.CDS.2289 and g.25560.CDS.2029 | -
anteisopentadecanoyl-1-acylglycerol-3-phosphate O-acyltransferase | 1-anteisopentadecanoyl-sn-glycerol 3-phosphate (12-methyl-tetradecanoyl, anteiso-C15) + fa4coa,Anteiso-C15:0 CoA Anteisopentadecanoyl-CoA → CoA + H+ + 1,2-dianteisopentadecanoyl-sn-glycerol 3-phosphate (12-methyl-tetradecanoyl, anteiso-C15) | cytosol | - | g.25560.CDS.1410 | -
anteisopentadecanoyl-phosphatidate cytidylyltransferase | CTP + H+ + 1,2-dianteisopentadecanoyl-sn-glycerol 3-phosphate (12-methyl-tetradecanoyl, anteiso-C15) → CDP-1,2-dianteisopentadecanoylglycerol (12-methyl-tetradecanoyl, anteiso-C15) + Diphosphate | cytosol | - | g.25560.CDS.2281 | -
anteisopentadecanoyl-CDPdiacylglycerolsn-glycerol-3-phosphate 3-phosphatidyltransferase | CDP-1,2-dianteisopentadecanoylglycerol (12-methyl-tetradecanoyl, anteiso-C15) + Glycerol 3-phosphate → CMP + H+ + Phosphatidylglycerophosphate (12-methyl-tetradecanoyl, anteiso-C15) | cytosol | - | g.25560.CDS.2148 | -
anteisoheptadecanoyl-glycerol-3-phosphate O-acyltransferase | fa12coa,Anteiso-C17:0 CoA Anteisoheptadecanoyl-CoA + Glycerol 3-phosphate → 1-anteisoheptadecanoyl-sn-glycerol 3-phosphate (14-methyl-hexadecanoyl, anteiso-C17) + CoA | cytosol | - | g.25560.CDS.2289 and g.25560.CDS.2029 | -
anteisoheptadecanoyl-1-acylglycerol-3-phosphate O-acyltransferase | 1-anteisoheptadecanoyl-sn-glycerol 3-phosphate (14-methyl-hexadecanoyl, anteiso-C17) + fa12coa,Anteiso-C17:0 CoA Anteisoheptadecanoyl-CoA → CoA + 1,2-dianteisoheptadecanoyl-sn-glycerol 3-phosphate (14-methyl-hexadecanoyl, anteiso-C17) | cytosol | - | g.25560.CDS.1410 | -
anteisoheptadecanoyl-phosphatidate cytidylyltransferase | CTP + H+ + 1,2-dianteisoheptadecanoyl-sn-glycerol 3-phosphate (14-methyl-hexadecanoyl, anteiso-C17) → CDP-1,2-dianteisoheptadecanoylglycerol (14-methyl-hexadecanoyl, anteiso-C17) + Diphosphate | cytosol | - | g.25560.CDS.2281 | -
anteisoheptadecanoyl-CDPdiacylglycerolsn-glycerol-3-phosphate 3-phosphatidyltransferase | CDP-1,2-dianteisoheptadecanoylglycerol (14-methyl-hexadecanoyl, anteiso-C17) + Glycerol 3-phosphate → CMP + H+ + Phosphatidylglycerophosphate (14-methyl-hexadecanoyl, anteiso-C17) | cytosol | - | g.25560.CDS.2148 | -
anteisoheptadecanoyl-Phosphatidylglycerophosphate phosphohydrolase | H2O + Phosphatidylglycerophosphate (14-methyl-hexadecanoyl, anteiso-C17) → Phosphatidylglycerol (14-methyl-hexadecanoyl, anteiso-C17) + phosphate | cytosol | - | unknown gene | -
anteisoheptadecanoyl-CDPdiacylglycerol-serine O-phosphatidyltransferase | CDP-1,2-dianteisoheptadecanoylglycerol (14-methyl-hexadecanoyl, anteiso-C17) + L-serine → CMP + H+ + Phosphatidylserine (14-methyl-hexadecanoyl, anteiso-C17) | cytosol | - | unknown gene | -
anteisoheptadecanoyl-phosphatidylserine decarboxylase | H+ + Phosphatidylserine (14-methyl-hexadecanoyl, anteiso-C17) → CO2 + Phosphatidylethanolamine (14-methyl-hexadecanoyl, anteiso-C17) | cytosol | - | unknown gene | -
anteisoheptadecanoyl-phosphatidic acid phosphatase | H2O + 1,2-dianteisoheptadecanoyl-sn-glycerol 3-phosphate (14-methyl-hexadecanoyl, anteiso-C17) → 1,2-Dianteisoheptadecanoyl-sn-glycerol + phosphate | cytosol | - | - | -
anteisoheptadecanoyl-UDP-glucosyltransferase (monoglucosyl) | 1,2-Dianteisoheptadecanoyl-sn-glycerol + UDPglucose ⇌ H+ + Monoglucosyl-1,2 dianteisoheptadecanoylglycerol + UDP | cytosol | - | g.25560.CDS.1370 | -
anteisoheptadecanoyl-UDP-glucosyltransferase (diglucosyl) | Monoglucosyl-1,2 dianteisoheptadecanoylglycerol + UDPglucose ⇌ Diglucosyl-1,2 dianteisoheptadecanoylglycerol + H+ + UDP | cytosol | - | g.25560.CDS.1370 | -
anteisoheptadecanoyl-Diacylglycerol kinase | 1,2-Dianteisoheptadecanoyl-sn-glycerol + ATP → ADP + H+ + 1,2-dianteisoheptadecanoyl-sn-glycerol 3-phosphate (14-methyl-hexadecanoyl, anteiso-C17) | cytosol | - | g.25560.CDS.1204 | -
isotetradecanoyl-glycerol-3-phosphate O-acyltransferase | Glycerol 3-phosphate + H+ + fa1coa,Iso-C14:0 CoA Isotetradecanoyl-CoA → 1-isotetradecanoyl-sn-glycerol 3-phosphate (12-methyl-tridecanoyl, iso-C14) + CoA | cytosol | - | g.25560.CDS.2029 and g.25560.CDS.2289 | -
isotetradecanoyl-1-acylglycerol-3-phosphate O-acyltransferase | 1-isotetradecanoyl-sn-glycerol 3-phosphate (12-methyl-tridecanoyl, iso-C14) + fa1coa,Iso-C14:0 CoA Isotetradecanoyl-CoA → CoA + H+ + 1,2-diisotetradecanoyl-sn-glycerol 3-phosphate (12-methyl-tridecanoyl, iso-C14) | cytosol | - | g.25560.CDS.1410 | -
isotetradecanoyl-phosphatidate cytidylyltransferase | CTP + H+ + 1,2-diisotetradecanoyl-sn-glycerol 3-phosphate (12-methyl-tridecanoyl, iso-C14) → CDP-1,2-diisotetradecanoylglycerol (12-methyl-tridecanoyl, iso-C14) + Diphosphate | cytosol | - | g.25560.CDS.2281 | -
isotetradecanoyl-CDPdiacylglycerolsn-glycerol-3-phosphate 3-phosphatidyltransferase | CDP-1,2-diisotetradecanoylglycerol (12-methyl-tridecanoyl, iso-C14) + Glycerol 3-phosphate → CMP + H+ + Phosphatidylglycerophosphate (12-methyltridecanoyl, iso-C14) | cytosol | - | g.25560.CDS.2148 | -
isopentadecanoyl-glycerol-3-phosphate O-acyltransferase | Glycerol 3-phosphate + H+ + fa3coa,Iso-C15:0 CoA Isopentadecanoyl-CoA → 1-isopentadecanoyl-sn-glycerol 3-phosphate (13-methyl-tetradecanoyl, iso-C15) + CoA | cytosol | - | g.25560.CDS.2289 and g.25560.CDS.2029 | -
isopentadecanoyl-1-acylglycerol-3-phosphate O-acyltransferase | 1-isopentadecanoyl-sn-glycerol 3-phosphate (13-methyl-tetradecanoyl, iso-C15) + fa3coa,Iso-C15:0 CoA Isopentadecanoyl-CoA → CoA + H+ + 1,2-diisopentadecanoyl-sn-glycerol 3-phosphate (13-methyl-tetradecanoyl, iso-C15) | cytosol | - | g.25560.CDS.1410 | -
isopentadecanoyl-phosphatidate cytidylyltransferase | CTP + H+ + 1,2-diisopentadecanoyl-sn-glycerol 3-phosphate (13-methyl-tetradecanoyl, iso-C15) → CDP-1,2-diisopentadecanoylglycerol (13-methyl-tetradecanoyl, iso-C15) + Diphosphate | cytosol | - | g.25560.CDS.2281 | -
isopentadecanoyl-CDPdiacylglycerolsn-glycerol-3-phosphate 3-phosphatidyltransferase | CDP-1,2-diisopentadecanoylglycerol (13-methyl-tetradecanoyl, iso-C15) + Glycerol 3-phosphate → CMP + H+ + Phosphatidylglycerophosphate (13-methyltetradecanoyl, iso-C15) | cytosol | - | g.25560.CDS.2148 | -
isohexadecanoyl-glycerol-3-phosphate O-acyltransferase | Glycerol 3-phosphate + H+ + fa6coa,Iso-C16:0 CoA Isohexadecanoyl-CoA → 1-isohexadecanoyl-sn-glycerol 3-phosphate (14-methyl-pentadecanoyl, iso-C16) + CoA | cytosol | - | g.25560.CDS.2289 and g.25560.CDS.2029 | -
isohexadecanoyl-1-acylglycerol-3-phosphate O-acyltransferase | 1-isohexadecanoyl-sn-glycerol 3-phosphate (14-methyl-pentadecanoyl, iso-C16) + fa6coa,Iso-C16:0 CoA Isohexadecanoyl-CoA → CoA + H+ + 1,2-diisohexadecanoyl-sn-glycerol 3-phosphate (14-methyl-pentadecanoyl, iso-C16) | cytosol | - | g.25560.CDS.1410 | -
isohexadecanoyl-phosphatidate cytidylyltransferase | CTP + H+ + 1,2-diisohexadecanoyl-sn-glycerol 3-phosphate (14-methyl-pentadecanoyl, iso-C16) → CDP-1,2-diisohexadecanoylglycerol (14-methyl-pentadecanoyl, iso-C16) + Diphosphate | cytosol | - | g.25560.CDS.2281 | -
isohexadecanoyl-CDPdiacylglycerolsn-glycerol-3-phosphate 3-phosphatidyltransferase | CDP-1,2-diisohexadecanoylglycerol (14-methyl-pentadecanoyl, iso-C16) + Glycerol 3-phosphate → CMP + H+ + Phosphatidylglycerophosphate (14-methylpentadecanoyl, iso-C16) | cytosol | - | g.25560.CDS.2148 | -
isoheptadecanoyl-glycerol-3-phosphate O-acyltransferase | Glycerol 3-phosphate + fa11coa, Iso-C17:0 CoA Isoheptadecanoyl-CoA → 1-isoheptadecanoyl-sn-glycerol 3-phosphate (15-methyl-hexadecanoyl, iso-C17) + CoA | cytosol | - | g.25560.CDS.2289 and g.25560.CDS.2029 | -
isoheptadecanoyl-1-acylglycerol-3-phosphate O-acyltransferase | 1-isoheptadecanoyl-sn-glycerol 3-phosphate (15-methyl-hexadecanoyl, iso-C17) + fa11coa, Iso-C17:0 CoA Isoheptadecanoyl-CoA → CoA + 1,2-diisoheptadecanoyl-sn-glycerol 3-phosphate (15-methyl-hexadecanoyl, iso-C17) | cytosol | - | g.25560.CDS.1410 | -
isoheptadecanoyl-phosphatidate cytidylyltransferase | CTP + H+ + 1,2-diisoheptadecanoyl-sn-glycerol 3-phosphate (15-methyl-hexadecanoyl, iso-C17) → CDP-1,2-diisoheptadecanoylglycerol (15-methyl-hexadecanoyl, iso-C17) + Diphosphate | cytosol | - | g.25560.CDS.2281 | -
isoheptadecanoyl-CDPdiacylglycerolsn-glycerol-3-phosphate 3-phosphatidyltransferase | CDP-1,2-diisoheptadecanoylglycerol (15-methyl-hexadecanoyl, iso-C17) + Glycerol 3-phosphate → CMP + H+ + Phosphatidylglycerophosphate (15-methyl-hexadecanoyl, iso-C17) | cytosol | - | g.25560.CDS.2148 | -
isoheptadecanoyl-Phosphatidylglycerophosphate phosphohydrolase | H2O + Phosphatidylglycerophosphate (15-methyl-hexadecanoyl, iso-C17) → Phosphatidylglycerol (15-methyl-hexadecanoyl, iso-C17) + phosphate | cytosol | - | unknown gene | -
isoheptadecanoyl-CDPdiacylglycerol-serine O-phosphatidyltransferase | CDP-1,2-diisoheptadecanoylglycerol (15-methyl-hexadecanoyl, iso-C17) + L-serine → CMP + H+ + Phosphatidylserine (15-methyl-hexadecanoyl, iso-C17) | cytosol | - | unknown gene | -
isoheptadecanoyl-phosphatidylserine decarboxylase | H+ + Phosphatidylserine (15-methyl-hexadecanoyl, iso-C17) → CO2 + Phosphatidylethanolamine (15-methyl-hexadecanoyl, iso-C17) | cytosol | - | unknown gene | -
isoheptadecanoyl-phosphatidic acid phosphatase | H2O + 1,2-diisoheptadecanoyl-sn-glycerol 3-phosphate (15-methyl-hexadecanoyl, iso-C17) → 1,2-Diisoheptadecanoyl-sn-glycerol + phosphate | cytosol | - | - | -
isoheptadecanoyl-Diacylglycerol kinase | 1,2-Diisoheptadecanoyl-sn-glycerol + ATP → ADP + H+ + 1,2-diisoheptadecanoyl-sn-glycerol 3-phosphate (15-methyl-hexadecanoyl, iso-C17) | cytosol | - | g.25560.CDS.1204 | -
glycerol-3-phosphate cytidylyltransferase | CTP + Glycerol 3-phosphate + H+ → CDPglycerol + Diphosphate | cytosol | 2.7.7.39 | g.25560.CDS.1924 or g.25560.CDS.219 | -
Glycerol-3-Phosphate Dehydrogenase (NAD) | Glycerol 3-phosphate + NAD+ ⇌ Dihydroxyacetone phosphate + H+ + NADH | cytosol | 1.1.1.8, 1.1.1.94 | g.25560.CDS.2000 or g.25560.CDS.2000 | -
Alkaline Phosphatase | Dihydroxyacetone phosphate + H2O → glycerone + phosphate | cytosol | 3.1.3, 3.1.3.1, 3.1.3.2 | g.25560.CDS.1165 or g.25560.CDS.711 | -
dihydroxyacetone kinase | ATP + glycerone → ADP + Dihydroxyacetone phosphate + H+ | cytosol | 2.7.1.29 | g.25560.CDS.387 or g.25560.CDS.759 | -
glycerol-3-phosphate dehydrogenase (NADP) | Glycerol 3-phosphate + NADP+ ⇌ Dihydroxyacetone phosphate + H+ + NADPH | cytosol | 1.1.1.94 | g.25560.CDS.2000 or g.25560.CDS.2000 | -
glycerol-3-phosphate dehydrogenase (ubiquinone-8) | Glycerol 3-phosphate + Ubiquinone-8 → Dihydroxyacetone phosphate + Ubiquinol-8 | cytosol | - | g.25560.CDS.2444 or g.25560.CDS.2117 | -
glycerol-3-phosphate dehydrogenase (menaquinone-8) | Glycerol 3-phosphate + Menaquinone 8 → Dihydroxyacetone phosphate + Menaquinol 8 | cytosol | - | g.25560.CDS.2117 or g.25560.CDS.2444 | -
glycerol-3-phosphate dehydrogenase (demethylmenaquinone-8) | 2-Demethylmenaquinone 8 + Glycerol 3-phosphate → 2-Demethylmenaquinol 8 + Dihydroxyacetone phosphate | cytosol | 1.1.99.5 | g.25560.CDS.2117 or g.25560.CDS.2444 | -
glycerol 3 phosphate dehydrogenase FAD irreversible | FAD + Glycerol 3-phosphate → Dihydroxyacetone phosphate + FADH2 | cytosol | - | g.25560.CDS.2444 or g.25560.CDS.2117 | -
Phosphatidylserine syntase (n-C18:0) | CDP-1,2-dioctadecanoylglycerol + L-serine → CMP + H+ + phosphatidylserine (dioctadecanoyl, n-C18:0) | cytosol | 2.7.8.8 | unknown gene | -
Phosphatidylserine decarboxylase (n-C18:0) | H+ + phosphatidylserine (dioctadecanoyl, n-C18:0) → CO2 + phosphatidylethanolamine (dioctadecanoyl, n-C18:0) | cytosol | 4.1.1.65 | unknown gene | -
anteisopentadecanoyl-UDP-glucosyltransferase (monoglucosyl) | 1,2-Dianteisopentadecanoyl-sn-glycerol + UDPglucose ⇌ H+ + Monoglucosyl-1,2 dianteisopentadecanoylglycerol + UDP | cytosol | - | g.25560.CDS.1370 | -
anteisopentadecanoyl-UDP-glucosyltransferase (diglucosyl) | Monoglucosyl-1,2 dianteisopentadecanoylglycerol + UDPglucose ⇌ Diglucosyl-1,2 dianteisopentadecanoylglycerol + H+ + UDP | cytosol | - | g.25560.CDS.1370 | -
diacylglycerol kinase (n-C12:0) | 1,2-Diacyl-sn-glycerol (didodecanoyl, n-C12:0) + ATP → ADP + H+ + 1,2-didodecanoyl-sn-glycerol 3-phosphate | cytosol | - | g.25560.CDS.1204 | -
diacylglycerol kinase (n-C14:0) | 1,2-Diacyl-sn-glycerol (ditetradecanoyl, n-C14:0) + ATP → ADP + H+ + 1,2-ditetradecanoyl-sn-glycerol 3-phosphate | cytosol | - | g.25560.CDS.1204 | -
diacylglycerol kinase (n-C14:1) | 1,2-Diacyl-sn-glycerol (ditetradec-7-enoyl, n-C14:1) + ATP → ADP + H+ + 1,2-ditetradec-7-enoyl-sn-glycerol 3-phosphate | cytosol | - | g.25560.CDS.1204 | -
diacylglycerol kinase (n-C16:0) | 1,2-Diacyl-sn-glycerol (dihexadecanoyl, n-C16:0) + ATP → ADP + H+ + 1,2-dihexadecanoyl-sn-glycerol 3-phosphate | cytosol | 2.7.1.107 | g.25560.CDS.1204 | -
diacylglycerol kinase (n-C16:1) | 1,2-Diacyl-sn-glycerol (dihexadec-9-enoyl, n-C16:1) + ATP → ADP + H+ + 1,2-dihexadec-9-enoyl-sn-glycerol 3-phosphate | cytosol | - | g.25560.CDS.1204 | -
diacylglycerol kinase (n-C18:0) | 1,2-Diacyl-sn-glycerol (dioctadecanoyl, n-C18:0) + ATP → ADP + H+ + 1,2-dioctadecanoyl-sn-glycerol 3-phosphate | cytosol | - | g.25560.CDS.1204 | -
diacylglycerol kinase (n-C18:1) | 1,2-Diacyl-sn-glycerol (dioctadec-11-enoyl, n-C18:1) + ATP → ADP + H+ + 1,2-dioctadec-11-enoyl-sn-glycerol 3-phosphate | cytosol | - | g.25560.CDS.1204 | -
Glycerophosphodiester Phosphodiesterase (Glycerophosphocholine) | sn-Glycero-3-phosphocholine + H2O → Choline + Glycerol 3-phosphate + H+ | cytosol | 3.1.4.2, 3.1.4.46 | (g.25560.CDS.2342 or g.25560.CDS.1887) or g.25560.CDS.697 | -
Choline Kinase | ATP + Choline → ADP + choline phosphate(1-) + H+ | cytosol | 2.7.1.32 | g.25560.CDS.2016 | -
anteisopentadecanoyl-Diacylglycerol kinase | 1,2-Dianteisopentadecanoyl-sn-glycerol + ATP → ADP + H+ + 1,2-dianteisopentadecanoyl-sn-glycerol 3-phosphate (12-methyl-tetradecanoyl, anteiso-C15) | cytosol | - | g.25560.CDS.1204 | -
isohexadecanoyl-Diacylglycerol kinase | 1,2-Diisohexadecanoyl-sn-glycerol + ATP → ADP + H+ + 1,2-diisohexadecanoyl-sn-glycerol 3-phosphate (14-methyl-pentadecanoyl, iso-C16) | cytosol | - | g.25560.CDS.1204 | -
isopentadecanoyl-Diacylglycerol kinase | 1,2-Diisopentadecanoyl-sn-glycerol + ATP → ADP + H+ + 1,2-diisopentadecanoyl-sn-glycerol 3-phosphate (13-methyl-tetradecanoyl, iso-C15) | cytosol | - | g.25560.CDS.1204 | -
isotetradecanoyl-Diacylglycerol kinase | 1,2-Diisotetradecanoyl-sn-glycerol + ATP → ADP + H+ + 1,2-diisotetradecanoyl-sn-glycerol 3-phosphate (12-methyl-tridecanoyl, iso-C14) | cytosol | - | g.25560.CDS.1204 | -
Lysophospholipase L1 (2-acylglycerophosphoethanolamine, n-C12:0) | 1-Acyl-sn-glycero-3-phosphoethanolamine (n-C12:0) + H2O → laurate + sn-Glycero-3-phosphoethanolamine + H+ | cytosol | - | g.25560.CDS.2010 or g.25560.CDS.1684 | -
Glycerophosphodiester phosphodiesterase (Glycerophosphoethanolamine) | sn-Glycero-3-phosphoethanolamine + H2O → Ethanolamine + Glycerol 3-phosphate + H+ | cytosol | 3.1.4.2, 3.1.4.46 | (g.25560.CDS.2342 or g.25560.CDS.1887) or g.25560.CDS.697 | -
Lysophospholipase L1 (2-acylglycerophosphoethanolamine, n-C14:0) | 1-Acyl-sn-glycero-3-phosphoethanolamine (n-C14:0) + H2O → sn-Glycero-3-phosphoethanolamine + H+ + tetradecanoate (n-C14:0) | cytosol | - | g.25560.CDS.1684 or g.25560.CDS.2010 | -
Lysophospholipase L1 (2-acylglycerophosphoethanolamine, n-C14:1) | 1-Acyl-sn-glycero-3-phosphoethanolamine (n-C14:1) + H2O → sn-Glycero-3-phosphoethanolamine + H+ + tetradecenoate (n-C14:1) | cytosol | - | g.25560.CDS.1684 or g.25560.CDS.2010 | -
Lysophospholipase L1 (2-acylglycerophosphoethanolamine, n-C16:0) | 1-Acyl-sn-glycero-3-phosphoethanolamine (n-C16:0) + H2O → sn-Glycero-3-phosphoethanolamine + H+ + Hexadecanoate (n-C16:0) | cytosol | - | g.25560.CDS.1684 or g.25560.CDS.2010 | -
Lysophospholipase L1 (2-acylglycerophosphoethanolamine, n-C16:1) | 1-Acyl-sn-glycero-3-phosphoethanolamine (n-C16:1) + H2O → sn-Glycero-3-phosphoethanolamine + H+ + Hexadecenoate (n-C16:1) | cytosol | - | g.25560.CDS.1684 or g.25560.CDS.2010 | -
Lysophospholipase L1 (2-acylglycerophosphoethanolamine, n-C18:0) | 1-Acyl-sn-glycero-3-phosphoethanolamine (n-C18:0) + H2O → sn-Glycero-3-phosphoethanolamine + H+ + octadecanoate (n-C18:0) | cytosol | - | g.25560.CDS.1684 or g.25560.CDS.2010 | -
Lysophospholipase L1 (2-acylglycerophosphoethanolamine, n-C18:1) | 1-Acyl-sn-glycero-3-phosphoethanolamine (n-C18:1) + H2O → sn-Glycero-3-phosphoethanolamine + H+ + octadecenoate (n-C18:1) | cytosol | - | g.25560.CDS.2010 or g.25560.CDS.1684 | -
Lysophospholipase L1 (2-acylglycerophosphoglycerol, n-C12:0) | 1-Acyl-sn-glycero-3-phosphoglycerol (n-C12:0) + H2O → laurate + Glycerophosphoglycerol + H+ | cytosol | - | g.25560.CDS.2010 or g.25560.CDS.1684 | -
Glycerophosphodiester phosphodiesterase (Glycerophosphoglycerol) | Glycerophosphoglycerol + H2O → Glycerol 3-phosphate + Glycerol + H+ | cytosol | 3.1.4.46 | (g.25560.CDS.1887 or g.25560.CDS.2342) or g.25560.CDS.697 | -
Lysophospholipase L1 (2-acylglycerophosphoglycerol, n-C14:0) | 1-Acyl-sn-glycero-3-phosphoglycerol (n-C14:0) + H2O → Glycerophosphoglycerol + H+ + tetradecanoate (n-C14:0) | cytosol | - | g.25560.CDS.2010 or g.25560.CDS.1684 | -
Lysophospholipase L1 (2-acylglycerophosphoglycerol, n-C14:1) | 1-Acyl-sn-glycero-3-phosphoglycerol (n-C14:1) + H2O → Glycerophosphoglycerol + H+ + tetradecenoate (n-C14:1) | cytosol | - | g.25560.CDS.1684 or g.25560.CDS.2010 | -
Lysophospholipase L1 (2-acylglycerophosphoglycerol, n-C16:0) | 1-Acyl-sn-glycero-3-phosphoglycerol (n-C16:0) + H2O → Glycerophosphoglycerol + H+ + Hexadecanoate (n-C16:0) | cytosol | - | g.25560.CDS.1684 or g.25560.CDS.2010 | -
Lysophospholipase L1 (2-acylglycerophosphoglycerol, n-C16:1) | 1-Acyl-sn-glycero-3-phosphoglycerol (n-C16:1) + H2O → Glycerophosphoglycerol + H+ + Hexadecenoate (n-C16:1) | cytosol | - | g.25560.CDS.1684 or g.25560.CDS.2010 | -
Lysophospholipase L1 (2-acylglycerophosphoglycerol, n-C18:0) | 1-Acyl-sn-glycero-3-phosphoglycerol (n-C18:0) + H2O → Glycerophosphoglycerol + H+ + octadecanoate (n-C18:0) | cytosol | - | g.25560.CDS.2010 or g.25560.CDS.1684 | -
Lysophospholipase L1 (2-acylglycerophosphoglycerol, n-C18:1) | 1-Acyl-sn-glycero-3-phosphoglycerol (n-C18:1) + H2O → Glycerophosphoglycerol + H+ + octadecenoate (n-C18:1) | cytosol | - | g.25560.CDS.1684 or g.25560.CDS.2010 | -
Lysophospholipase L2 (2-acylglycerophosphotidate, n-C12:0) | 2-dodecanoyl-sn-glycerol 3-phosphate + H2O → laurate + Glycerol 3-phosphate + 2 H+ | cytosol | 3.1.1.5 | g.25560.CDS.1684 or g.25560.CDS.2010 | -
Lysophospholipase L2 (2-acylglycerophosphotidate, n-C14:0) | 2-tetradecanoyl-sn-glycerol 3-phosphate + H2O → Glycerol 3-phosphate + 2 H+ + tetradecanoate (n-C14:0) | cytosol | 3.1.1.5 | g.25560.CDS.1684 or g.25560.CDS.2010 | -
Lysophospholipase L2 (2-acylglycerophosphotidate, n-C14:1) | 2-tetradec-7-enoyl-sn-glycerol 3-phosphate + H2O → Glycerol 3-phosphate + 2 H+ + tetradecenoate (n-C14:1) | cytosol | 3.1.1.5 | g.25560.CDS.1684 or g.25560.CDS.2010 | -
Lysophospholipase L2 (2-acylglycerophosphotidate, n-C16:0) | 2-hexadecanoyl-sn-glycerol 3-phosphate + H2O → Glycerol 3-phosphate + 2 H+ + Hexadecanoate (n-C16:0) | cytosol | 3.1.1.5 | g.25560.CDS.2010 or g.25560.CDS.1684 | -
Lysophospholipase L2 (2-acylglycerophosphotidate, n-C16:1) | 2-hexadec-9-enoyl-sn-glycerol 3-phosphate + H2O → Glycerol 3-phosphate + 2 H+ + Hexadecenoate (n-C16:1) | cytosol | - | g.25560.CDS.1684 or g.25560.CDS.2010 | -
Lysophospholipase L2 (2-acylglycerophosphotidate, n-C18:0) | 2-octadecanoyl-sn-glycerol 3-phosphate + H2O → Glycerol 3-phosphate + 2 H+ + octadecanoate (n-C18:0) | cytosol | 3.1.1.5 | g.25560.CDS.2010 or g.25560.CDS.1684 | -
Lysophospholipase L2 (2-acylglycerophosphotidate, n-C18:1) | 2-octadec-11-enoyl-sn-glycerol 3-phosphate + H2O → Glycerol 3-phosphate + 2 H+ + octadecenoate (n-C18:1) | cytosol | - | g.25560.CDS.1684 or g.25560.CDS.2010 | -
Lysophospholipase L2 (2-acylglycerophosphoethanolamine, n-C12:0) | 2-Acyl-sn-glycero-3-phosphoethanolamine (n-C12:0) + H2O → laurate + sn-Glycero-3-phosphoethanolamine + H+ | cytosol | - | g.25560.CDS.1684 or g.25560.CDS.2010 | -
Lysophospholipase L2 (2-acylglycerophosphoethanolamine, n-C14:0) | 2-Acyl-sn-glycero-3-phosphoethanolamine (n-C14:0) + H2O → sn-Glycero-3-phosphoethanolamine + H+ + tetradecanoate (n-C14:0) | cytosol | - | g.25560.CDS.2010 or g.25560.CDS.1684 | -
Lysophospholipase L2 (2-acylglycerophosphoethanolamine, n-C14:1) | 2-Acyl-sn-glycero-3-phosphoethanolamine (n-C14:1) + H2O → sn-Glycero-3-phosphoethanolamine + H+ + tetradecenoate (n-C14:1) | cytosol | - | g.25560.CDS.1684 or g.25560.CDS.2010 | -
Lysophospholipase L2 (2-acylglycerophosphoethanolamine, n-C16:0) | 2-Acyl-sn-glycero-3-phosphoethanolamine (n-C16:0) + H2O → sn-Glycero-3-phosphoethanolamine + H+ + Hexadecanoate (n-C16:0) | cytosol | 3.1.1.5 | g.25560.CDS.1684 or g.25560.CDS.2010 | -
Lysophospholipase L2 (2-acylglycerophosphoethanolamine, n-C16:1) | 2-Acyl-sn-glycero-3-phosphoethanolamine (n-C16:1) + H2O → sn-Glycero-3-phosphoethanolamine + H+ + Hexadecenoate (n-C16:1) | cytosol | - | g.25560.CDS.1684 or g.25560.CDS.2010 | -
Lysophospholipase L2 (2-acylglycerophosphoethanolamine, n-C18:0) | 2-Acyl-sn-glycero-3-phosphoethanolamine (n-C18:0) + H2O → sn-Glycero-3-phosphoethanolamine + H+ + octadecanoate (n-C18:0) | cytosol | 3.1.1.5 | g.25560.CDS.2010 or g.25560.CDS.1684 | -
Lysophospholipase L2 (2-acylglycerophosphoethanolamine, n-C18:1) | 2-Acyl-sn-glycero-3-phosphoethanolamine (n-C18:1) + H2O → sn-Glycero-3-phosphoethanolamine + H+ + octadecenoate (n-C18:1) | cytosol | - | g.25560.CDS.1684 or g.25560.CDS.2010 | -
Lysophospholipase L2 (2-acylglycerophosphoglycerol, n-C12:0) | 2-Acyl-sn-glycero-3-phosphoglycerol (n-C12:0) + H2O → laurate + Glycerophosphoglycerol + H+ | cytosol | - | g.25560.CDS.1684 or g.25560.CDS.2010 | -
Lysophospholipase L2 (2-acylglycerophosphoglycerol, n-C14:0) | 2-Acyl-sn-glycero-3-phosphoglycerol (n-C14:0) + H2O → Glycerophosphoglycerol + H+ + tetradecanoate (n-C14:0) | cytosol | - | g.25560.CDS.2010 or g.25560.CDS.1684 | -
Lysophospholipase L2 (2-acylglycerophosphoglycerol, n-C14:1) | 2-Acyl-sn-glycero-3-phosphoglycerol (n-C14:1) + H2O → Glycerophosphoglycerol + H+ + tetradecenoate (n-C14:1) | cytosol | - | g.25560.CDS.1684 or g.25560.CDS.2010 | -
Lysophospholipase L2 (2-acylglycerophosphoglycerol, n-C16:0) | 2-Acyl-sn-glycero-3-phosphoglycerol (n-C16:0) + H2O → Glycerophosphoglycerol + H+ + Hexadecanoate (n-C16:0) | cytosol | - | g.25560.CDS.1684 or g.25560.CDS.2010 | -
Lysophospholipase L2 (2-acylglycerophosphoglycerol, n-C16:1) | 2-Acyl-sn-glycero-3-phosphoglycerol (n-C16:1) + H2O → Glycerophosphoglycerol + H+ + Hexadecenoate (n-C16:1) | cytosol | - | g.25560.CDS.2010 or g.25560.CDS.1684 | -
Lysophospholipase L2 (2-acylglycerophosphoglycerol, n-C18:0) | 2-Acyl-sn-glycero-3-phosphoglycerol (n-C18:0) + H2O → Glycerophosphoglycerol + H+ + octadecanoate (n-C18:0) | cytosol | - | g.25560.CDS.1684 or g.25560.CDS.2010 | -
Lysophospholipase L2 (2-acylglycerophosphoglycerol, n-C18:1) | 2-Acyl-sn-glycero-3-phosphoglycerol (n-C18:1) + H2O → Glycerophosphoglycerol + H+ + octadecenoate (n-C18:1) | cytosol | - | g.25560.CDS.2010 or g.25560.CDS.1684 | -
Phosphoethanolamine Cytidyltransferase | CTP + O-phosphonatoethanaminium(1-) + H+ → CDP-ethanolamine(1-) + Diphosphate | cytosol | 2.7.7.14 | g.25560.CDS.1551 | -

Subsystem: Glycerophospholipid metabolism